Transport, extracellular in Homo sapiens (part 77 of 94)
Subsystem of Male whole body metabolic reconstruction, Harvetta. (Digital-Metabolic-Twin-Centre/gpuGEM), a genome-scale metabolic model of Homo sapiens. It holds 17797 reactions and 281 genes.

- Acetic acid [extracellular space] + L-Lactic acid [cytosol] ⇌ Acetic acid [cytosol] + L-Lactic acid [extracellular space]. Major Facilitator (Mfs) Tcdb:2.A.1.13.1, encoded by SLC16A1. MetaNetX MNXR106014.
- Oxoglutaric acid [extracellular space] + L-Lactic acid [cytosol] ⇌ Oxoglutaric acid [cytosol] + L-Lactic acid [extracellular space]. Major Facilitator (Mfs) Tcdb:2.A.1.13.1, encoded by SLC16A1. MetaNetX MNXR106007.
- Oxoglutaric acid [cytosol] + 5-Hydroxytryptophol [extracellular space] ⇌ Oxoglutaric acid [extracellular space] + 5-Hydroxytryptophol [cytosol]. Transport by Oat1/Oat3 into Extracellular Space, encoded by SLC22A6 or SLC22A8.
- Oxoglutaric acid [extracellular space] + Oxoadipic acid [cytosol] ⇌ Oxoglutaric acid [cytosol] + Oxoadipic acid [extracellular space]. Transport of 2-Oxoadipate by Alpha-Ketoglutarate Antiport, no gene assigned.
- Hydrogen Ion [extracellular space] + L-Lactic acid [extracellular space] ⇌ Hydrogen Ion [cytosol] + L-Lactic acid [cytosol]. L-Lactate Reversible Transport via Proton Symport, encoded by SLC16A7 or SLC16A8 or SLC16A1 or SLC16A3 or BSG. MetaNetX MNXR101277.
- Hydrogen Ion [extracellular space] + D-Lactic acid [extracellular space] ⇌ Hydrogen Ion [cytosol] + D-Lactic acid [cytosol]. D-Lactate Transport via Proton Symport, encoded by SLC16A7 or SLC16A8 or SLC16A1 or SLC16A3. MetaNetX MNXR97838.
- Hydrogen Ion [extracellular space] + myo-Inositol [extracellular space] ⇌ Hydrogen Ion [cytosol] + myo-Inositol [cytosol]. Transport of Inositol via Proton Symport (EC 2.6.1.42), encoded by SLC2A13. MetaNetX MNXR3112.
- Ammonia [cytosol] + Hydrogen Ion [extracellular space] ⇌ Hydrogen Ion [cytosol] + Ammonia [extracellular space]. Transport of Ammonium ion via Proton Antiport, encoded by RHBG or RHAG. MetaNetX MNXR101951.
- Hydrogen Ion [extracellular space] + Dopamine [extracellular space] ⇌ Hydrogen Ion [cytosol] + Dopamine [cytosol]. Dopa Transport by Ent4, encoded by SLC29A4.
- Hydrogen carbonate [extracellular space] + Dopamine [cytosol] + S-Glutathionyl-Ethacrynic-Acid [extracellular space] → Hydrogen carbonate [cytosol] + Dopamine [extracellular space] + S-Glutathionyl-Ethacrynic-Acid [cytosol]. Resistance-Nodulation-Cell Division (Rnd) Tcdb:2.A.60.1.14, encoded by SLCO1A2. MetaNetX MNXR106311.
- H2O [cytosol] + ATP [cytosol] + S-Glutathionyl-Ethacrynic-Acid [cytosol] → Hydrogen Ion [cytosol] + ADP [cytosol] + Phosphate [cytosol] + S-Glutathionyl-Ethacrynic-Acid [extracellular space]. ATP-Binding Cassette (ABC) Tcdb:3.A.1.208.15 (EC 2.3.1.86), encoded by ABCC5.
- 2 Hydrogen Ion [cytosol] + 5-Aminolevulinic acid [cytosol] ⇌ 2 Hydrogen Ion [extracellular space] + 5-Aminolevulinic acid [extracellular space]. "Transport of 5-Amino-4-Oxopentanoate, Proton Symport", no gene assigned.
- Hydrogen Ion [extracellular space] + Zinc (II) ion [extracellular space] → Hydrogen Ion [cytosol] + Zinc (II) ion [cytosol]. "Zinc (Zn2+)-Iron (Fe2+) Permease (Zip), Tcdb:2.A.55.2.3", encoded by SLC11A1.
- Hydrogen Ion [extracellular space] + Acetoacetic acid [extracellular space] ⇌ Hydrogen Ion [cytosol] + Acetoacetic acid [cytosol]. Acetoacetate Transport via Proton Symport, encoded by SLC16A1. MetaNetX MNXR95207.
- Hydrogen Ion [extracellular space] + Phosphate [extracellular space] ⇌ Hydrogen Ion [cytosol] + Phosphate [cytosol]. Transport of Orthophosphate (EC 3.2.1.18), no gene assigned. MetaNetX MNXR4295.
- Hydrogen Ion [extracellular space] + Thymidine [extracellular space] ⇌ Hydrogen Ion [cytosol] + Thymidine [cytosol]. Thymidine Transport in via Proton Symport Reversible, encoded by SLC28A3. MetaNetX MNXR5042.
- Hydrogen Ion [extracellular space] + Pyruvic acid [extracellular space] ⇌ Hydrogen Ion [cytosol] + Pyruvic acid [cytosol]. Transport of Pyruvate Reversible via Proton Symport, encoded by SLC16A3 or SLC16A7 or SLC16A1.
- Hydrogen Ion [cytosol] + Tyramine [cytosol] ⇌ Hydrogen Ion [extracellular space] + Tyramine [extracellular space]. "Tyraminium Proton Symport, Cytosol", encoded by SLC29A4.
- Hydrogen Ion [extracellular space] + L-Prolinylglycine [extracellular space] → Hydrogen Ion [cytosol] + L-Prolinylglycine [cytosol]. Transport of Prolylglycine by the Apical Pept1 Amino Acid Transporters, encoded by SLC15A1. MetaNetX MNXR103189.
- 2 Hydrogen Ion [extracellular space] + D-Galactose [extracellular space] ⇌ 2 Hydrogen Ion [cytosol] + D-Galactose [cytosol]. D-Galactose Transport via Proton Symport, encoded by SLC5A1. MetaNetX MNXR100027.
- Hydrogen Ion [extracellular space] + Folic acid [extracellular space] ⇌ Hydrogen Ion [cytosol] + Folic acid [cytosol]. Transport of Folate, encoded by SLC46A1.
- Hydrogen Ion [extracellular space] + Glycine [extracellular space] ⇌ Hydrogen Ion [cytosol] + Glycine [cytosol]. Glycine Reversible Transport via Proton Symport, encoded by SLC36A2 or SLC36A1. MetaNetX MNXR100368.
- L-Alanine [extracellular space] + Glycine [cytosol] ⇌ L-Alanine [cytosol] + Glycine [extracellular space]. L-Alanine/Glycine Reversible Antiport, encoded by SLC7A10 and SLC3A2. MetaNetX MNXR95691.
- L-Alanine [extracellular space] + L-Tryptophan [cytosol] ⇌ L-Alanine [cytosol] + L-Tryptophan [extracellular space]. Amino Acid-Polyamine-Organocation (Apc) Tcdb:2.A.3.8.1, encoded by SLC7A5. MetaNetX MNXR105518.
- L-Alanine [extracellular space] ⇌ L-Alanine [cytosol]. Transport of Alanine via Pat4, encoded by SLC36A4.
- L-Proline [cytosol] + L-Tryptophan [extracellular space] ⇌ L-Tryptophan [cytosol] + L-Proline [extracellular space]. Amino Acid-Polyamine-Organocation (Apc) Tcdb:2.A.3.8.1, encoded by SLC7A5. MetaNetX MNXR105565.
- L-Glutamine [extracellular space] + L-Proline [cytosol] ⇌ L-Glutamine [cytosol] + L-Proline [extracellular space]. Amino Acid-Polyamine-Organocation (Apc) Tcdb:2.A.3.8.1, encoded by SLC7A5. MetaNetX MNXR105534.
- D-Alanine [extracellular space] + L-Glutamine [cytosol] ⇌ D-Alanine [cytosol] + L-Glutamine [extracellular space]. L-Alanine/Glutamine Reversible Antiport, encoded by SLC7A10 and SLC3A2. MetaNetX MNXR95685.
- D-Alanine [cytosol] → D-Alanine [extracellular space]. Secretion of D-Alanine, no gene assigned.
- L-Glutamine [cytosol] + Glycine [extracellular space] ⇌ L-Glutamine [extracellular space] + Glycine [cytosol]. Amino Acid-Polyamine-Organocation (Apc) Tcdb:2.A.3.8.1, encoded by SLC7A5. MetaNetX MNXR105505.
- L-Glutamine [extracellular space] ⇌ L-Glutamine [cytosol]. Major Facilitator (Mfs) Tcdb:2.A.1.44.1, encoded by SLC43A1. MetaNetX MNXR2708.
- L-Asparagine [cytosol] + Glycine [extracellular space] ⇌ L-Asparagine [extracellular space] + Glycine [cytosol]. Amino Acid-Polyamine-Organocation (Apc) Tcdb:2.A.3.8.1, encoded by SLC7A5. MetaNetX MNXR105512.
- L-Asparagine [cytosol] + L-Leucine [extracellular space] ⇌ L-Asparagine [extracellular space] + L-Leucine [cytosol]. Amino Acid-Polyamine-Organocation (Apc) Tcdb:2.A.3.8.1, encoded by SLC7A5. MetaNetX MNXR105589.
- L-Asparagine [cytosol] + L-Proline [extracellular space] ⇌ L-Asparagine [extracellular space] + L-Proline [cytosol]. Amino Acid-Polyamine-Organocation (Apc) Tcdb:2.A.3.8.1, encoded by SLC7A5. MetaNetX MNXR105592.
- L-Asparagine [extracellular space] ⇌ L-Asparagine [cytosol]. Major Facilitator (Mfs) Tcdb:2.A.1.44.1, encoded by SLC43A1. MetaNetX MNXR96069.
- L-Isoleucine [cytosol] + L-Proline [extracellular space] ⇌ L-Isoleucine [extracellular space] + L-Proline [cytosol]. Amino Acid-Polyamine-Organocation (Apc) Tcdb:2.A.3.8.1, encoded by SLC7A5. MetaNetX MNXR105596.
- Glycine [extracellular space] + L-Isoleucine [cytosol] ⇌ Glycine [cytosol] + L-Isoleucine [extracellular space]. Amino Acid-Polyamine-Organocation (Apc) Tcdb:2.A.3.8.1, encoded by SLC7A5. MetaNetX MNXR105515.
- H2O + L-Prolinylglycine ⇌ Glycine + L-Proline in the cytosol. Hydrolysis of Glycylproline, encoded by PEPD.
- H2O + Glycylproline ⇌ Glycine + L-Proline in the cytosol. Hydrolysis of Prolylglycine (EC 3.4.13.18), encoded by PEPD. MetaNetX MNXR100360.
- Glycine [cytosol] + L-Threonine [extracellular space] ⇌ Glycine [extracellular space] + L-Threonine [cytosol]. L-Threonine/Glycine Reversible Antiport, encoded by SLC7A10 and SLC3A2. MetaNetX MNXR104841.
- 3 Sodium [extracellular space] + Glycine [extracellular space] + Chloride ion [extracellular space] ⇌ 3 Sodium [cytosol] + Glycine [cytosol] + Chloride ion [cytosol]. Glycine Reversible Transport via Sodium And Chloride Symport (3:1:1), encoded by SLC6A5.
- Hydrogen carbonate [extracellular space] + Chloride ion [cytosol] ⇌ Hydrogen carbonate [cytosol] + Chloride ion [extracellular space]. Bicarbonate Transport (Cl-/Hco3- Exchange), encoded by SLC4A2 or SLC4A9 or SLC4A1 or SLC4A3 or SLC4A3. MetaNetX MNXR100574.
- Hydrogen carbonate [cytosol] + 2 Chloride ion [extracellular space] → Hydrogen carbonate [extracellular space] + 2 Chloride ion [cytosol]. Chloride Transport via Bicarbonate Antiport (2:1), encoded by SLC26A6 or SLC26A6 or SLC26A6. MetaNetX MNXR96763.
- Chloride ion [cytosol] + 2 Sulfate [extracellular space] → Chloride ion [extracellular space] + 2 Sulfate [cytosol]. Sulfate Transport via Chloride Antiport (2:1), encoded by SLC26A6 or SLC26A6 or SLC26A6. MetaNetX MNXR104462.
- 2 Sodium [extracellular space] + Chloride ion [extracellular space] + Taurine [extracellular space] → 2 Sodium [cytosol] + Chloride ion [cytosol] + Taurine [cytosol]. Transport of Taurine by Beta Transport System, encoded by SLC6A6. MetaNetX MNXR104729.
- Chloride ion [cytosol] ⇌ Chloride ion [extracellular space]. Chloride Transport by Cftr, encoded by CFTR.
- 2 Sodium [extracellular space] + Chloride ion [extracellular space] + Guanidoacetic acid [extracellular space] → 2 Sodium [cytosol] + Chloride ion [cytosol] + Guanidoacetic acid [cytosol]. Transport of Guanidinoacetic Acid, no gene assigned.
- 2 Sodium [extracellular space] + Chloride ion [extracellular space] + Cysteic acid [extracellular space] ⇌ Cysteic acid [cytosol] + 2 Sodium [cytosol] + Chloride ion [cytosol]. "Transport of L-Cysteate, Taurine Transport System", no gene assigned.
- 3 Sodium [cytosol] + Chloride ion [cytosol] + 3-Methylcrotonoylglycine [cytosol] ⇌ 3 Sodium [extracellular space] + Chloride ion [extracellular space] + 3-Methylcrotonoylglycine [extracellular space]. "3-Methyl-Crotonyl-Glycine Transport, Extracellular", encoded by SLC6A5.
- Chloride ion [extracellular space] + 2 Formic acid [cytosol] → Chloride ion [cytosol] + 2 Formic acid [extracellular space]. Chloride Transport via Formate Antiport, encoded by SLC26A4. MetaNetX MNXR96761.
- L-Lactic acid [cytosol] + Formic acid [extracellular space] ⇌ Formic acid [cytosol] + L-Lactic acid [extracellular space]. Major Facilitator (Mfs) Tcdb:2.A.1.13.1, encoded by SLC16A1. MetaNetX MNXR106019.
- L-Lactic acid [extracellular space] + Prostaglandin E3 [cytosol] ⇌ L-Lactic acid [cytosol] + Prostaglandin E3 [extracellular space]. "Transport of Prostaglandin E3, Lactate Antiport", no gene assigned.
- Prostaglandin E3 [extracellular space] ⇌ Prostaglandin E3 [cytosol]. Organic Anion Transporter 5 Utilized Transport, encoded by SLC22A10. MetaNetX MNXR106248.
- Guanidoacetic acid [extracellular space] ⇌ Guanidoacetic acid [cytosol]. Transport of Guanidinoacetic Acid, no gene assigned.
- Taurine [cytosol] → Taurine [extracellular space]. Secretion of Taurine, no gene assigned.
- 2 Sodium [extracellular space] + Taurine [extracellular space] ⇌ 2 Sodium [cytosol] + Taurine [cytosol]. Taurine Transport (Sodium Symport) (2:1), encoded by SLC6A6.
- 2 Sodium [extracellular space] + Sulfate [extracellular space] ⇌ 2 Sodium [cytosol] + Sulfate [cytosol]. Sulfate Transport via Sodium Symport, encoded by SLC13A4. MetaNetX MNXR104467.
- Hydrogen carbonate [cytosol] + Mono(Glucosyluronic Acid)Bilirubin [extracellular space] ⇌ Hydrogen carbonate [extracellular space] + Mono(Glucosyluronic Acid)Bilirubin [cytosol]. Bilirubin Monoglucuronide Transport via Bicarbonate Antiport, encoded by SLCO1B1 or SLCO1B3. MetaNetX MNXR96255.
- Mono(Glucosyluronic Acid)Bilirubin [extracellular space] ⇌ Mono(Glucosyluronic Acid)Bilirubin [cytosol]. Organic Anion Transporter 5 Utilized Transport, encoded by SLC22A10. MetaNetX MNXR96257.
- Hydrogen carbonate [cytosol] + Bilirubin [extracellular space] ⇌ Hydrogen carbonate [extracellular space] + Bilirubin [cytosol]. Bilirubin Transport via Bicarbonate Antiport, encoded by SLCO1B1. MetaNetX MNXR96261.
- Hydrogen carbonate [cytosol] + Bilirubin [extracellular space] + Glutathione [cytosol] ⇌ Hydrogen carbonate [extracellular space] + Bilirubin [cytosol] + Glutathione [extracellular space]. Resistance-Nodulation-Cell Division (Rnd) Tcdb:2.A.60.1.14, encoded by SLCO1A2. MetaNetX MNXR106090.
- Hydrogen carbonate [cytosol] + Glutathione [cytosol] + Leukotriene E4 [extracellular space] ⇌ Hydrogen carbonate [extracellular space] + Glutathione [extracellular space] + Leukotriene E4 [cytosol]. Resistance-Nodulation-Cell Division (Rnd) Tcdb:2.A.60.1.5, encoded by SLCO1B1. MetaNetX MNXR106098.
- Hydrogen carbonate [cytosol] + Glutathione [cytosol] + Leukotriene B4 [extracellular space] ⇌ Hydrogen carbonate [extracellular space] + Glutathione [extracellular space] + Leukotriene B4 [cytosol]. Resistance-Nodulation-Cell Division (Rnd) Tcdb:2.A.60.1.2, encoded by SLCO2A1. MetaNetX MNXR106214.
- Hydrogen carbonate [cytosol] + Glutathione [cytosol] + Prostaglandin H2 [extracellular space] ⇌ Hydrogen carbonate [extracellular space] + Glutathione [extracellular space] + Prostaglandin H2 [cytosol]. Resistance-Nodulation-Cell Division (Rnd) Tcdb:2.A.60.1.2, encoded by SLCO2A1. MetaNetX MNXR106231.
- Hydrogen carbonate [cytosol] + Arachidonic acid [extracellular space] + Glutathione [cytosol] ⇌ Hydrogen carbonate [extracellular space] + Arachidonic acid [cytosol] + Glutathione [extracellular space]. Resistance-Nodulation-Cell Division (Rnd) Tcdb:2.A.60.1.2, encoded by SLCO2A1. MetaNetX MNXR106210.
- Arachidonic acid [extracellular space] ⇌ Arachidonic acid [cytosol]. Fatty Acid Transport via Diffusion, encoded by SLC27A5. MetaNetX MNXR95918.
- Sodium [cytosol] + Arachidonic acid [cytosol] ⇌ Sodium [extracellular space] + Arachidonic acid [extracellular space]. Fatty Acid Electroneutral Transport, encoded by SLC27A5. MetaNetX MNXR99454.
- ATP [cytosol] + CoA [cytosol] + Arachidonic acid [extracellular space] → AMP [cytosol] + Pyrophosphate [cytosol] + Arachidonyl-CoA [cytosol]. Arachidonate (N-C18:1) Transport by FATP, encoded by SLC27A1 or SLC27A4.
- Hydrogen carbonate [cytosol] + Glutathione [cytosol] + Leukotriene D4 [extracellular space] ⇌ Hydrogen carbonate [extracellular space] + Glutathione [extracellular space] + Leukotriene D4 [cytosol]. Resistance-Nodulation-Cell Division (Rnd) Tcdb:2.A.60.1.2, encoded by SLCO2A1. MetaNetX MNXR106211.
- Hydrogen carbonate [cytosol] + Glutathione [cytosol] + Prostaglandin I2 [extracellular space] ⇌ Hydrogen carbonate [extracellular space] + Glutathione [extracellular space] + Prostaglandin I2 [cytosol]. Resistance-Nodulation-Cell Division (Rnd) Tcdb:2.A.60.1.2, encoded by SLCO2A1. MetaNetX MNXR106232.
- Hydrogen carbonate [cytosol] + Prostaglandin E2 [extracellular space] ⇌ Hydrogen carbonate [extracellular space] + Prostaglandin E2 [cytosol]. Prostaglandin Transport via Bicarbonate Antiport, encoded by SLCO4A1 or SLCO2A1 or SLCO3A1 or SLCO1A2. MetaNetX MNXR103201.
- Hydrogen carbonate [cytosol] + Prostaglandin H2 [extracellular space] ⇌ Hydrogen carbonate [extracellular space] + Prostaglandin H2 [cytosol]. Prostaglandin H2 Transport, no gene assigned. MetaNetX MNXR103205.
- Hydrogen carbonate [cytosol] + Prostaglandin I2 [extracellular space] ⇌ Hydrogen carbonate [extracellular space] + Prostaglandin I2 [cytosol]. Prostaglandin I2 Transport, no gene assigned. MetaNetX MNXR103206.
- 3 Hydrogen carbonate [extracellular space] + Sodium [extracellular space] ⇌ 3 Hydrogen carbonate [cytosol] + Sodium [cytosol]. Symport of Bicarbonate and Sodium, encoded by SLC4A5 or SLC4A4 or SLC4A5 or SLC4A5 or SLC4A5. MetaNetX MNXR94894.
- Hydrogen carbonate [cytosol] + Coproporphyrin III [extracellular space] → Hydrogen carbonate [extracellular space] + Coproporphyrin III [cytosol]. Transport by OATP1B Carriers into Extracellular Space, encoded by SLCO1B1 or SLCO1B3 or SLCO2B1.
- H2O [cytosol] + ATP [cytosol] + Coproporphyrin III [cytosol] → Hydrogen Ion [cytosol] + ADP [cytosol] + Phosphate [cytosol] + Coproporphyrin III [extracellular space]. Transport by Atb Binding Cassette Transporter ABCc2 into Extracellular Space, encoded by SLCO1B1 or SLCO1B3 or SLCO2B1.
- Hydrogen carbonate [cytosol] + Mono(Glucosyluronic Acid)Bilirubin [extracellular space] + S-Glutathionyl-Ethacrynic-Acid [cytosol] → Hydrogen carbonate [extracellular space] + Mono(Glucosyluronic Acid)Bilirubin [cytosol] + S-Glutathionyl-Ethacrynic-Acid [extracellular space]. Resistance-Nodulation-Cell Division (Rnd) Tcdb:2.A.60.1.5, encoded by SLCO1B1. MetaNetX MNXR106153.
- H2O [cytosol] + ATP [cytosol] + Prostaglandin E2 [cytosol] → Hydrogen Ion [cytosol] + ADP [cytosol] + Phosphate [cytosol] + Prostaglandin E2 [extracellular space]. Prostaglandine E2 Transport (ATP-Dependent), encoded by ABCC4. MetaNetX MNXR103203.
- L-Cysteine [extracellular space] + L-Threonine [cytosol] ⇌ L-Cysteine [cytosol] + L-Threonine [extracellular space]. Amino Acid-Polyamine-Organocation (Apc) Tcdb:2.A.3.8.1, encoded by SLC7A5. MetaNetX MNXR105585.
- L-Cysteine [extracellular space] + L-Leucine [cytosol] ⇌ L-Cysteine [cytosol] + L-Leucine [extracellular space]. Amino Acid-Polyamine-Organocation (Apc) Tcdb:2.A.3.8.1, encoded by SLC7A5. MetaNetX MNXR105581.
- L-Cysteine [extracellular space] ⇌ L-Cysteine [cytosol]. Transport of L-Cysteine via Diffusion, encoded by SLC43A2. MetaNetX MNXR97029.
- L-Leucine [extracellular space] ⇌ L-Leucine [cytosol]. Transport of L-Leucine via Diffusion, encoded by SLC43A1 or SLC43A2. MetaNetX MNXR101057.
- H2O + Leucylleucine ⇌ 2 L-Leucine in the cytosol. Hydrolysis of Leucylleucine (EC 3.4.13.-), encoded by LAP3. MetaNetX MNXR101050.
- L-Threonine [extracellular space] ⇌ L-Threonine [cytosol]. Major Facilitator (Mfs) Tcdb:2.A.1.44.1, encoded by SLC43A1. MetaNetX MNXR104852.
- L-Proline [extracellular space] ⇌ L-Proline [cytosol]. Transport of Proline via Pat4, encoded by SLC36A4. MetaNetX MNXR4457.
- L-Isoleucine [extracellular space] ⇌ L-Isoleucine [cytosol]. Transport of L-Isoleucine via Diffusion, encoded by SLC43A1 or SLC43A2. MetaNetX MNXR100824.
- L-Tryptophan [extracellular space] ⇌ L-Tryptophan [cytosol]. L-Tryptophan Transport, encoded by SLC6A14 or (SLC6A19 and CLTRN) or (SLC6A19 and ACE2). MetaNetX MNXR104949.
- Hydrogen Ion [extracellular space] + N-Acetylneuraminic acid [extracellular space] → Hydrogen Ion [cytosol] + N-Acetylneuraminic acid [cytosol]. N-Acetylneuraminate Proton Symport, no gene assigned. MetaNetX MNXR95291.
- Hydrogen Ion [extracellular space] + Glycylproline [extracellular space] → Hydrogen Ion [cytosol] + Glycylproline [cytosol]. Transport of Glycylproline by the Apical Pept1 Amino Acid Transporters, encoded by SLC15A1. MetaNetX MNXR100359.
- Glycylproline [cytosol] ⇌ Glycylproline [extracellular space]. Transport of Glycylproline, no gene assigned.
- Hydrogen Ion [extracellular space] + Leucylleucine [extracellular space] → Hydrogen Ion [cytosol] + Leucylleucine [cytosol]. Transport of Leucylleucine by the Apical Pept1 Amino Acid Transporters, encoded by SLC15A1. MetaNetX MNXR101051.
- Leucylleucine [cytosol] ⇌ Leucylleucine [extracellular space]. "Transport of Leucylleucine, Reversible", no gene assigned.
- Butyric acid [cytosol] + Pyruvic acid [extracellular space] ⇌ Pyruvic acid [cytosol] + Butyric acid [extracellular space]. Major Facilitator (Mfs) Tcdb:2.A.1.13.1, encoded by SLC16A1. MetaNetX MNXR106000.
- All-trans-retinoic acid [cytosol] + Butyric acid [extracellular space] ⇌ Butyric acid [cytosol] + All-trans-retinoic acid [extracellular space]. Major Facilitator (Mfs) Tcdb:2.A.1.13.1, encoded by SLC16A1. MetaNetX MNXR106032.
- Butyric acid [extracellular space] ⇌ Butyric acid [cytosol]. HMR_0155, encoded by SLC27A6 or FABP3 or SLC27A1 or CD36 or SLC27A3 or FABP2 or FABP1 or FABP7 or FABP5 or SLC27A4 or FABP6 or FABP4 or FABP12 or FABP9.
- Sodium [extracellular space] + Pyruvic acid [extracellular space] ⇌ Pyruvic acid [cytosol] + Sodium [cytosol]. Pyruvate Transport by Smct1, encoded by SLC5A8.
- Zinc (II) ion [cytosol] → Zinc (II) ion [extracellular space]. Cation Diffusion Facilitator (Cdf) Tcdb:2.A.4.2.3, encoded by SLC30A1.
- H2O [cytosol] + ATP [cytosol] + Dopamine [cytosol] → Hydrogen Ion [cytosol] + ADP [cytosol] + Phosphate [cytosol] + Dopamine [extracellular space]. Secretion of Dopamine via Secretory Vesicle (ATP Driven) (EC 2.1.1.6), encoded by SLC18A1 or SLC18A2.
- Sodium [cytosol] + Palmitic acid [cytosol] ⇌ Sodium [extracellular space] + Palmitic acid [extracellular space]. Fatty Acid Electroneutral Transport, encoded by SLC27A1 or SLC27A4 or SLC27A1 or SLC27A3. MetaNetX MNXR99450.
- Sodium [cytosol] + Stearic acid [cytosol] ⇌ Sodium [extracellular space] + Stearic acid [extracellular space]. Fatty Acid Electroneutral Transport, encoded by SLC27A1 or SLC27A1. MetaNetX MNXR99452.
- Sodium [cytosol] + Docosahexaenoic acid [cytosol] ⇌ Sodium [extracellular space] + Docosahexaenoic acid [extracellular space]. Fatty Acid Electroneutral Transport, encoded by SLC27A5 or SLC27A2. MetaNetX MNXR99456.
- Fe2+ [extracellular space] → Fe2+ [cytosol]. Transport of Iron (Fe2+), no gene assigned. MetaNetX MNXR99505.
- (Gal)3 (Glc)1 (GlcNac)1 (LFuc)2 (Cer)1 [extracellular space] ⇌ (Gal)3 (Glc)1 (GlcNac)1 (LFuc)2 (Cer)1 [cytosol]. Blood Group Intracellular Transport, no gene assigned. MetaNetX MNXR99698.
- Hydrogen peroxide [extracellular space] ⇌ Hydrogen peroxide [cytosol]. Hydrogen Peroxide Transport via Diffusion, no gene assigned. MetaNetX MNXR98640.
- Heparan Sulfate Proteoglycan [Golgi apparatus] → Heparan Sulfate Proteoglycan [extracellular space]. "Heparan Sulfate Transport, Golgi to Extracellular", no gene assigned. MetaNetX MNXR100739.
- Leukotriene A4 [extracellular space] ⇌ Leukotriene A4 [cytosol]. Transport of Leukotriene A4, encoded by SLC22A10. MetaNetX MNXR101044.
- Leukotriene F4 [extracellular space] ⇌ Leukotriene F4 [cytosol]. Transport of Leukotriene F4, encoded by SLC22A10. MetaNetX MNXR101049.
- 1-Acyl-Sn-Glycero-3-Phosphocholine [extracellular space] ⇌ 1-Acyl-Sn-Glycero-3-Phosphocholine [cytosol]. Lysophosphatidylcholine Transport, no gene assigned. MetaNetX MNXR101130.
- D-Mannose [extracellular space] ⇌ D-Mannose [cytosol]. Mannose Transport (Uniport), encoded by SLC2A1 or SLC2A3 or SLC2A2. MetaNetX MNXR101402.
- Methanol [extracellular space] ⇌ Methanol [cytosol]. Methanol Diffusion, no gene assigned. MetaNetX MNXR101464.
- Sodium [cytosol] + Ammonia [extracellular space] ⇌ Ammonia [cytosol] + Sodium [extracellular space]. Sodium/Ammonium Proton Antiporter, encoded by SLC9A1 or SLC9A3 or SLC9A2. MetaNetX MNXR101916.
- Superoxide [cytosol] ⇌ Superoxide [extracellular space]. "Transport of peroxide Anion via Diffusion, Extracellular", no gene assigned. MetaNetX MNXR102089.
- Oleic acid [extracellular space] ⇌ Oleic acid [cytosol]. Fatty Acid Transport via Diffusion, encoded by SLC27A5. MetaNetX MNXR69581.
- Phosphatidylethanolamine [extracellular space] ⇌ Phosphatidylethanolamine [cytosol]. Phosphatidylethanolamine Transport, no gene assigned. MetaNetX MNXR102505.
- Phosphatidylglycerol [extracellular space] ⇌ Phosphatidylglycerol [cytosol]. Phosphatidylglycerol Transport, no gene assigned. MetaNetX MNXR102544.
- H2O [cytosol] + ATP [cytosol] + Phosphatidylserine [extracellular space] → Hydrogen Ion [cytosol] + ADP [cytosol] + Phosphate [cytosol] + Phosphatidylserine [cytosol]. Phosphatidylserine Flippase, encoded by ATP8A1 or ATP10A. MetaNetX MNXR103247.
- Phosphatidylserine [extracellular space] ⇌ Phosphatidylserine [cytosol]. Transport of Phosphatidylserine, no gene assigned. MetaNetX MNXR103316.
- 2 Sodium [extracellular space] + Succinic acid [extracellular space] ⇌ 2 Sodium [cytosol] + Succinic acid [cytosol]. Succinate Transport via Sodium Symport, encoded by SLC13A2. MetaNetX MNXR104624.
- Thymine [extracellular space] ⇌ Thymine [cytosol]. Thymine Reversible Transport via Faciliated Diffusion, encoded by SLC29A2. MetaNetX MNXR104853.
- Eicosapentaenoic acid [extracellular space] ⇌ Eicosapentaenoic acid [cytosol]. Fatty Acid Transport via Diffusion, no gene assigned. MetaNetX MNXR104905.
- Thromboxane A2 [extracellular space] ⇌ Thromboxane A2 [cytosol]. Thromboxane A2 Transport, no gene assigned. MetaNetX MNXR104980.
- H2O [extracellular space] + Urea [extracellular space] ⇌ H2O [cytosol] + Urea [cytosol]. "Urea, Water Symport", encoded by SLC5A1. MetaNetX MNXR105156.
- Urea [extracellular space] ⇌ Urea [cytosol]. Urea Transport via Facilitate Diffusion, encoded by SLC5A1. MetaNetX MNXR105156.
- "7-a,27-Dihydroxycholesterol" [cytosol] ⇌ "7-a,27-Dihydroxycholesterol" [extracellular space]. 27 Trihydroxy Cholesterol Transport, no gene assigned. MetaNetX MNXR105241.
- Orotic acid [extracellular space] ⇌ Orotic acid [cytosol]. Postulated Transport Reaction, no gene assigned. MetaNetX MNXR102230.
- Spermidine [cytosol] ⇌ Spermidine [extracellular space]. Active Transport, no gene assigned. MetaNetX MNXR4891.
- Formaldehyde [extracellular space] ⇌ Formaldehyde [cytosol]. Free Diffusion, no gene assigned. MetaNetX MNXR99238.
- Phosphate [cytosol] → Phosphate [extracellular space]. Facilitated Diffusion (EC 4.2.1.1), no gene assigned.
- H2O [cytosol] + ATP [cytosol] + Glutathione [cytosol] → Hydrogen Ion [cytosol] + ADP [cytosol] + Phosphate [cytosol] + Glutathione [extracellular space]. ATP-Binding Cassette (ABC) Tcdb:3.A.1.208.15, encoded by ABCC5. MetaNetX MNXR100447.
- ATP [cytosol] + CoA [cytosol] + Linoleic acid [extracellular space] → AMP [cytosol] + Pyrophosphate [cytosol] + Linoleoyl-CoA [cytosol]. Uptake of Linoleic Acid, encoded by SLC27A4. MetaNetX MNXR101075.
- 2 Sodium [extracellular space] + Adenosine [extracellular space] → 2 Sodium [cytosol] + Adenosine [cytosol]. Adenosine Transport (1:2 Na/Adn Symport), encoded by SLC28A3.
- H2O + Cholesterol Ester → Hydrogen Ion + Cholesterol + R Total in the extracellular space. Hydrolysis of Cholesterol Ester by Cholesterol Esterase, encoded by LIPA.
- R Total [extracellular space] ⇌ R Total [cytosol]. Rtotal Transport, no gene assigned. MetaNetX MNXR104110.
- Cholesterol [extracellular space] ⇌ Cholesterol [cytosol]. Vesicular Transport, no gene assigned.
- Fe3+ [cytosol] → Fe3+ [extracellular space]. Transport of Ferrous Iron into Blood, encoded by SLC40A1.
- H2O + Flavin Mononucleotide → Phosphate + Riboflavin in the extracellular space. "Acid Phosphatase (FMN), Extracellular", encoded by ACP1 or ACP1 or ACP1 or ALPI.
- Cysteine-S-sulfate [cytosol] ⇌ Cysteine-S-sulfate [extracellular space]. Secretion of Sulfocysteine into Extracellular Space, no gene assigned. MetaNetX MNXR104356.
- alpha-Ketoisovaleric acid [extracellular space] ⇌ alpha-Ketoisovaleric acid [cytosol]. Transport of 3-Methyl-2-Oxobutanoate, no gene assigned. MetaNetX MNXR94924.
- AICAR [extracellular space] ⇌ AICAR [cytosol]. Transport of 5-Amino-1- (5-Phospho-D-Ribosyl)Imidazole-4-Carboxamide, no gene assigned. MetaNetX MNXR95641.
- Iduronic acid [extracellular space] ⇌ Iduronic acid [cytosol]. Transport of L-Iduronate, no gene assigned. MetaNetX MNXR100805.
- Phosphorylcholine [extracellular space] ⇌ Phosphorylcholine [cytosol]. Transport of Choline Phosphate, no gene assigned.
- dCMP [extracellular space] ⇌ dCMP [cytosol]. Transport of dCMP, no gene assigned.
- O-Phosphoethanolamine [extracellular space] ⇌ O-Phosphoethanolamine [cytosol]. Transport of Ethanolamine Phosphate, no gene assigned.
- Fumaric acid [extracellular space] ⇌ Fumaric acid [cytosol]. Transport of Fumarate, no gene assigned. MetaNetX MNXR99715.
- Glycerophosphocholine [extracellular space] ⇌ Glycerophosphocholine [cytosol]. Transport of Glycerophosphocholine, no gene assigned. MetaNetX MNXR2436.
- D-Glucuronic acid [extracellular space] ⇌ D-Glucuronic acid [cytosol]. Transport of D-Glucuronate, no gene assigned.
- Isocitric acid [extracellular space] ⇌ Isocitric acid [cytosol]. Transport of Isocitrate, no gene assigned.
- Uridine diphosphate glucuronic acid [extracellular space] ⇌ Uridine diphosphate glucuronic acid [cytosol]. Transport of UDP-Glucuronate, no gene assigned.
- Inosinic acid [extracellular space] ⇌ Inosinic acid [cytosol]. Transport of IMP, no gene assigned.
- Nicotinic acid mononucleotide [extracellular space] ⇌ Nicotinic acid mononucleotide [cytosol]. Transport of Nicotinate D-Ribonucleotide, no gene assigned.
- Orotidylic acid [extracellular space] ⇌ Orotidylic acid [cytosol]. Transport of Orotidylic Acid, no gene assigned.
- H2O [cytosol] + ATP [cytosol] + Heme [cytosol] → Hydrogen Ion [cytosol] + ADP [cytosol] + Phosphate [cytosol] + Heme [extracellular space]. Heme Transport by ABCg2, encoded by ABCG2.
- Glycerol 2-Phosphate ⇌ Glycerol 3-phosphate in the cytosol. Formation of Glycerol-3-Phosphate, no gene assigned.
- H2O [cytosol] + ATP [cytosol] + 12(S)-HPETE [cytosol] → Hydrogen Ion [cytosol] + ADP [cytosol] + Phosphate [cytosol] + 12(S)-HPETE [extracellular space]. "Transport of 12-Hydroperoxyeicosa-5, 8, 10, 14-Tetraenoate, by FATP", no gene assigned.
- (S)-3-Hydroxyisobutyric acid [cytosol] ⇌ (S)-3-Hydroxyisobutyric acid [extracellular space]. "Transport of 3-Hydroxy-2-Methylpropanoate, Diffusion", no gene assigned.
- 7-Dehydrocholesterol [cytosol] ⇌ 7-Dehydrocholesterol [extracellular space]. "Transport of Cholesta-5, 7-Dien-3Beta-Ol, Diffusion", no gene assigned.
- S-Adenosylmethionine [cytosol] ⇌ S-Adenosylmethionine [extracellular space]. "Transport of S-Adenosyl-L-Methionine, Paracellular Transport", encoded by SLC25A26 or SLC25A26 or SLC25A26.
- Galactitol [cytosol] ⇌ Galactitol [extracellular space]. Transport of Galactitol, no gene assigned.
- Homogentisic acid [cytosol] ⇌ Homogentisic acid [extracellular space]. Transport of Homogentisate, no gene assigned.
- Hexanoyl-CoA [cytosol] ⇌ Hexanoyl-CoA [extracellular space]. "Transport of Hexanoate, Cytosol", no gene assigned.
- Lathosterol [cytosol] ⇌ Lathosterol [extracellular space]. "Transport of Lathosterol, Diffusion", no gene assigned.
- Mevalonic acid [cytosol] ⇌ Mevalonic acid [extracellular space]. Transport of (R)-Mevalonate, no gene assigned.
- H2O [cytosol] + ATP [cytosol] + Estriol [cytosol] → Hydrogen Ion [cytosol] + ADP [cytosol] + Phosphate [cytosol] + Estriol [extracellular space]. Transport of Estriol, no gene assigned.
- Normetanephrine [extracellular space] ⇌ Normetanephrine [cytosol]. Transport of L-Normetanephrine, no gene assigned.
- Metanephrine [extracellular space] ⇌ Metanephrine [cytosol]. Transport of Metanephrine, no gene assigned.
- 4a-Carbinolamine tetrahydrobiopterin [cytosol] ⇌ 4a-Carbinolamine tetrahydrobiopterin [extracellular space]. "Transport of 6,7-Dihydrobiopterin", no gene assigned.
- Tetrahydrobiopterin [cytosol] ⇌ Tetrahydrobiopterin [extracellular space]. "Transport of 5,6,7,8-Tetrahydrobiopterin", no gene assigned.
- Homocysteine [extracellular space] ⇌ Homocysteine [cytosol]. "Homocysteine Transport, Extracellular", no gene assigned. MetaNetX MNXR100580.
- Dodecanoic acid [cytosol] ⇌ Dodecanoic acid [extracellular space]. Transport of Laurate into Extracellular Space (EC 3.1.1.34), encoded by SLC27A2.
- F1Alpha [extracellular space] ⇌ F1Alpha [compartment l]. "Transport of F1Alpha, Lysosomal", no gene assigned.
- "Phosphorylase-Limit Dextrin (Glycogenin-1,6{4[1,4-Glc], 4[1,4-Glc]})" [cytosol] ⇌ "Phosphorylase-Limit Dextrin (Glycogenin-1,6{4[1,4-Glc], 4[1,4-Glc]})" [extracellular space]. Transport of Phosphorylase-Limit Dextrin, no gene assigned.
- CO2 [extracellular space] ⇌ CO2 [cytosol]. CO2 Transporter via Diffusion, no gene assigned. MetaNetX MNXR96810.
- Oxygen [extracellular space] ⇌ Oxygen [cytosol]. O2 Transport (Diffusion), no gene assigned. MetaNetX MNXR102090.
- D-Xylose [extracellular space] ⇌ D-Xylose [cytosol]. D-Xylose Reversible Transport, no gene assigned. MetaNetX MNXR105270.
- Pyridoxamine [extracellular space] ⇌ Pyridoxamine [cytosol]. Transport of Pyridoxamine via Diffusion, no gene assigned. MetaNetX MNXR103358.
- Acetaldehyde [extracellular space] ⇌ Acetaldehyde [cytosol]. Acetaldehyde Reversible Transport, no gene assigned. MetaNetX MNXR95212.
- 3-Hydroxyisovaleric Acid [cytosol] → 3-Hydroxyisovaleric Acid [extracellular space]. "Transport of 3-Hydroxy-Isovalerate, Extracellular", no gene assigned.
- H2O [cytosol] + ATP [cytosol] + "7Z,10Z-Hexadecadienoic Acid" [cytosol] → Hydrogen Ion [cytosol] + ADP [cytosol] + Phosphate [cytosol] + "7Z,10Z-Hexadecadienoic Acid" [extracellular space]. "Transport of 7Z, 10Z-Hexadecadienoic Acid into Extracellular Space", no gene assigned.
- H2O [cytosol] + ATP [cytosol] + "(Z,Z,Z)-7,10,13-Hexadecatrienoic Acid" [cytosol] → Hydrogen Ion [cytosol] + ADP [cytosol] + Phosphate [cytosol] + "(Z,Z,Z)-7,10,13-Hexadecatrienoic Acid" [extracellular space]. "Transport of 7, 10, 13-Hexadecatrienoic Acid into Extracellular Space", no gene assigned.
- "3,4-Dihydroxymandelic acid" [cytosol] ⇌ "3,4-Dihydroxymandelic acid" [extracellular space]. "3, 4-Dihydroxymandelate Transport, Cytosol", encoded by SLC22A8 or SLC22A6.
- 27-Hydroxycholesterol [cytosol] → 27-Hydroxycholesterol [extracellular space]. "Transport of 26-Hydroxycholesterol, Extracellular Space, within Lipoproteins", no gene assigned.
- 13-cis-Retinoic acid [cytosol] ⇌ 13-cis-Retinoic acid [extracellular space]. Transport of 13-Cis-Retinoate, no gene assigned.
- Porphobilinogen [cytosol] ⇌ Porphobilinogen [extracellular space]. Assumed Passive Diffusion into Extracellular Space, no gene assigned.
- S-Adenosylmethioninamine [cytosol] ⇌ S-Adenosylmethioninamine [extracellular space]. Assumed Passive Diffusion into Extracellular Space, no gene assigned.
- Gluconic acid [cytosol] ⇌ Gluconic acid [extracellular space]. Assumed Passive Diffusion into Extracellular Space, no gene assigned.
- Sphingosine [cytosol] ⇌ Sphingosine [extracellular space]. Passive Diffusion into Extracellular Space, no gene assigned.
- "Fructose 1,6-bisphosphate" [cytosol] ⇌ "Fructose 1,6-bisphosphate" [extracellular space]. Transport to Extracellular Space, no gene assigned.
- H2O [cytosol] + ATP [cytosol] + 5-S-Glutathionyl-Dopamine [cytosol] → Hydrogen Ion [cytosol] + ADP [cytosol] + Phosphate [cytosol] + 5-S-Glutathionyl-Dopamine [extracellular space]. Transport of 5-S-Glutathionyl-Dopamine, encoded by RALBP1 or ABCC1.
- Caproate (6:0) [extracellular space] ⇌ Caproate (6:0) [cytosol]. HMR_0167, encoded by SLC27A6 or FABP3 or SLC27A1 or CD36 or SLC27A3 or FABP2 or FABP1 or FABP7 or FABP5 or SLC27A4 or FABP6 or FABP4 or FABP12 or FABP9.
- D-Glucosyl-N-Acylsphingosine [cytosol] ⇌ D-Glucosyl-N-Acylsphingosine [extracellular space]. HMR_0770 (EC 2.4.99.9), encoded by GLTP.
- Dolichol-20 [cytosol] → Dolichol-20 [extracellular space]. HMR_9720 (EC 1.14.14.1), no gene assigned.
- "3,4-Dihydroxyphenylglycol" [cytosol] ⇌ "3,4-Dihydroxyphenylglycol" [extracellular space]. "3, 4-Dihydroxyphenylethyleneglycol Transport (Diffusion)", no gene assigned. MetaNetX MNXR94834.
- H2O [cytosol] + ATP [cytosol] + 4-Pyridoxic acid [cytosol] → Hydrogen Ion [cytosol] + ADP [cytosol] + Phosphate [cytosol] + 4-Pyridoxic acid [extracellular space]. 4-Pyridoxal Secretion, no gene assigned. MetaNetX MNXR95053.
- Hydrogen Ion [extracellular space] + Acetone [extracellular space] ⇌ Hydrogen Ion [cytosol] + Acetone [cytosol]. Acetone Transport via Proton Symport, encoded by SLC16A1 or SLC16A3 or SLC16A7. MetaNetX MNXR95230.
- Hydrogen Ion [extracellular space] + Acetic acid [extracellular space] ⇌ Hydrogen Ion [cytosol] + Acetic acid [cytosol]. Acetate Reversible Transport via Proton Symport, no gene assigned. MetaNetX MNXR95429.
- Acetic acid [extracellular space] + L-Lactic acid [cytosol] ⇌ Acetic acid [cytosol] + L-Lactic acid [extracellular space]. Major Facilitator (Mfs) Tcdb:2.A.1.13.1, encoded by SLC16A1. MetaNetX MNXR106014.
- Hydrogen Ion [extracellular space] + L-Lactic acid [extracellular space] ⇌ Hydrogen Ion [cytosol] + L-Lactic acid [cytosol]. L-Lactate Reversible Transport via Proton Symport, encoded by SLC16A7 or SLC16A8 or SLC16A1 or SLC16A3 or BSG. MetaNetX MNXR101277.
- Hydrogen Ion [extracellular space] + D-Lactic acid [extracellular space] ⇌ Hydrogen Ion [cytosol] + D-Lactic acid [cytosol]. D-Lactate Transport via Proton Symport, encoded by SLC16A7 or SLC16A8 or SLC16A1 or SLC16A3. MetaNetX MNXR97838.
- 2 Hydrogen Ion [extracellular space] + D-Glucose [extracellular space] ⇌ 2 Hydrogen Ion [cytosol] + D-Glucose [cytosol]. Transport of D-Glucose via Proton Symport, encoded by SLC5A1. MetaNetX MNXR100239.
- D-Glucose [extracellular space] ⇌ D-Glucose [cytosol]. Glucose Transport (Uniport) (EC 3.2.1.50), encoded by SLC2A11 or SLC2A4 or SLC2A9 or SLC2A12 or SLC2A1 or SLC2A6 or SLC2A8 or SLC2A2 or SLC2A7 or SLC2A9 or SLC2A14 or SLC2A3 or SLC2A10.
- Ammonia [cytosol] + Hydrogen Ion [extracellular space] ⇌ Hydrogen Ion [cytosol] + Ammonia [extracellular space]. Transport of Ammonium ion via Proton Antiport, encoded by RHBG or RHAG. MetaNetX MNXR101951.
- Hydrogen Ion [extracellular space] + Citric acid [extracellular space] ⇌ Hydrogen Ion [cytosol] + Citric acid [cytosol]. Active Transport, no gene assigned. MetaNetX MNXR1176.
- Hydrogen Ion [cytosol] + Potassium [extracellular space] ⇌ Hydrogen Ion [extracellular space] + Potassium [cytosol]. K Transport, no gene assigned.
- Hydrogen Ion [extracellular space] + D-Ribose [extracellular space] → Hydrogen Ion [cytosol] + D-Ribose [cytosol]. Ribose Transport in via Proton Symporter, no gene assigned. MetaNetX MNXR104037.
- Hydrogen Ion [extracellular space] + Dopamine [extracellular space] ⇌ Hydrogen Ion [cytosol] + Dopamine [cytosol]. Dopa Transport by Ent4, encoded by SLC29A4.